Path2Models BMID000000142227: genome-scale metabolic model of Salmonella enterica subsp. enterica serovar Javiana str. CFSAN001992
Generated automatically from KEGG and MetaCyc with the SuBliMinaL Toolbox for the Path2Models project (PMID 24180668). The file also holds 2073 placeholder transport steps without genes, one for each metabolite, which are not listed.

The model has 2183 reactions, 4084 metabolites and 1806 genes. Metabolites by compartment: intracellular 2026, extracellular 2025, biomass 33.
The model assigns no subsystems; reactions are grouped by the KEGG pathway of their KEGG reaction, so a group may be only a fragment of its pathway. Arrows are two-way because the pipeline did not curate directions.

Subsystems (reactions, genes):
- Reactions with no subsystem: 888, 583
- Purine metabolism: 104, 134
- Pyrimidine metabolism: 79, 83
- Arginine and proline metabolism: 54, 82
- Porphyrin and chlorophyll metabolism: 53, 62
- Amino sugar and nucleotide sugar metabolism: 47, 72
- Pyruvate metabolism: 44, 95
- Fatty acid biosynthesis: 43, 15
- Glycolysis / Gluconeogenesis: 41, 88
- Glyoxylate and dicarboxylate metabolism: 35, 61
- Cysteine and methionine metabolism: 34, 46
- Phenylalanine, tyrosine and tryptophan biosynthesis: 34, 44
- Glycine, serine and threonine metabolism: 32, 60
- Methane metabolism: 31, 76
- Pentose phosphate pathway: 31, 66
- Fructose and mannose metabolism: 31, 64
- Starch and sucrose metabolism: 31, 43
- Carbon fixation pathways in prokaryotes: 31, 84
- Alanine, aspartate and glutamate metabolism: 31, 57
- Glycerophospholipid metabolism: 30, 45
- Ubiquinone and other terpenoid-quinone biosynthesis: 29, 33
- Nicotinate and nicotinamide metabolism: 29, 31
- Fatty acid degradation: 28, 15
- Folate biosynthesis: 28, 27
- Galactose metabolism: 27, 37
- One carbon pool by folate: 27, 25
- Citrate cycle (TCA cycle): 26, 58
- Pentose and glucuronate interconversions: 26, 44
- Valine, leucine and isoleucine biosynthesis: 24, 32
- Aminoacyl-tRNA biosynthesis: 23, 53
- Glutathione metabolism: 22, 31
- Pantothenate and CoA biosynthesis: 22, 44
- Lipopolysaccharide biosynthesis: 22, 30
- Butanoate metabolism: 21, 41
- Nitrogen metabolism: 21, 34
- Carbon fixation in photosynthetic organisms: 20, 47
- Fatty acid elongation: 20, 11
- Tyrosine metabolism: 20, 23
- Propanoate metabolism: 19, 40
- Histidine metabolism: 19, 24
- Vitamin B6 metabolism: 18, 17
- Biotin metabolism: 18, 17
- Valine, leucine and isoleucine degradation: 16, 12
- Terpenoid backbone biosynthesis: 16, 22
- Lysine biosynthesis: 16, 26
- Ascorbate and aldarate metabolism: 15, 34
- Peptidoglycan biosynthesis: 14, 23
- Thiamine metabolism: 14, 15
- Sulfur metabolism: 13, 23
- Riboflavin metabolism: 13, 16
- Glycerolipid metabolism: 12, 20
- Selenocompound metabolism: 12, 22
- Biosynthesis of unsaturated fatty acids: 10, 15
- Cyanoamino acid metabolism: 10, 16
- Phenylalanine metabolism: 10, 13
- Tryptophan metabolism: 8, 9
- Benzoate degradation: 8, 9
- Chlorocyclohexane and chlorobenzene degradation: 8, 1
- D-Glutamine and D-glutamate metabolism: 7, 20
- beta-Alanine metabolism: 7, 12
- Streptomycin biosynthesis: 7, 13
- Lysine degradation: 6, 6
- alpha-Linolenic acid metabolism: 6, 5
- Lipoic acid metabolism: 6, 4
- Steroid degradation: 6, 0
- Inositol phosphate metabolism: 5, 5
- Taurine and hypotaurine metabolism: 5, 15
- C5-Branched dibasic acid metabolism: 5, 17
- Aminobenzoate degradation: 4, 5
- Xylene degradation: 4, 5
- Phosphonate and phosphinate metabolism: 4, 6
- Polyketide sugar unit biosynthesis: 4, 10
- Ether lipid metabolism: 4, 1
- Arachidonic acid metabolism: 4, 3
- Naphthalene degradation: 4, 5
- Nitrotoluene degradation: 4, 9
- Phenylpropanoid biosynthesis: 4, 2
- Biosynthesis of siderophore group nonribosomal peptides: 3, 8
- Glucosinolate biosynthesis: 3, 4
- Dioxin degradation: 3, 5
- Toluene degradation: 3, 2
- Geraniol degradation: 2, 2
- Novobiocin biosynthesis: 2, 4
- Isoquinoline alkaloid biosynthesis: 2, 2
- Tropane, piperidine and pyridine alkaloid biosynthesis: 2, 4
- Fluorobenzoate degradation: 2, 1
- D-Alanine metabolism: 2, 8
- Sphingolipid metabolism: 2, 2
- Chloroalkane and chloroalkene degradation: 2, 4
- Butirosin and neomycin biosynthesis: 2, 2
- Limonene and pinene degradation: 2, 2
- Caprolactam degradation: 2, 2
- Retinol metabolism: 2, 2
- Synthesis and degradation of ketone bodies: 1, 1
- Benzoxazinoid biosynthesis: 1, 3
- Biosynthesis of vancomycin group antibiotics: 1, 4
- Tetracycline biosynthesis: 1, 4
- Aflatoxin biosynthesis: 1, 4
- Biosynthesis of type II polyketide products: 1, 1
- Linoleic acid metabolism: 1, 1
- Zeatin biosynthesis: 1, 1
- Glycosaminoglycan degradation: 1, 1
- Biosynthesis of ansamycins: 1, 4
- Polycyclic aromatic hydrocarbon degradation: 1, 1
- Ethylbenzene degradation: 1, 2

Biomass reaction BIOMASS_REACTION: glycine + L-tyrosine zwitterion + L-aspartate(1-) + L-lysinium(1+) + L-threonine zwitterion + L-isoleucine zwitterion + L-leucine zwitterion + L-valine zwitterion + L-argininium(1+) + L-asparagine zwitterion + glutamate(1-) + L-glutamine zwitterion + L-proline + L-histidine zwitterion + L-alanine zwitterion + L-serine + L-cysteine zwitterion + L-methionine zwitterion + L-phenylalanine + L-tryptophan zwitterion + AMP + GMP(3-) + CMP + UMP(2-) + dAMP + dGMP(2-) + dCMP(2-) + dTMP + glycogen + ATP => ADP + phosphate + biomass